One subsystem of iJN1463_naringeninB12 (ivanmm25/FLYCOP_tools), a genome-scale metabolic model of Pseudomonas putida KT2440: 3 reactions and 5 genes.
The model file names no subsystems; reactions are grouped by the subsystem or pathway that their identifiers have in BiGG, VMH, KEGG or MetaCyc, so a group may be only a fragment of its pathway.

1. ISC 2Fe 2S Synthesis
   2 Ferredoxin oxided form 2Fe 2S + 2 Fe2+ + 2 IscS with bound sulfur + IscU scaffold protein → 2 Ferredoxin oxided form 2Fe 2S + 4 H+ + 2 IscS sulfur acceptor protein + IscU with bound [2Fe-2S] cluster  (cytosol)
   Genes: PP_0847 and PP_0844 and (PP_0842 or PP_2435) and PP_0843

2. ISC 2Fe 2S Synthesis II
   2 Ferredoxin oxided form 2Fe 2S + 2 Fe2+ + 2 IscS with bound sulfur + IscU with bound [2Fe-2S] cluster → 2 Ferredoxin oxided form 2Fe 2S + 4 H+ + 2 IscS sulfur acceptor protein + IscU with two bound [2Fe-2S] clusters  (cytosol)
   Genes: PP_0847 and PP_0844 and (PP_0842 or PP_2435) and PP_0843

3. ISC 4Fe 4S Reduction
   2 Ferredoxin oxided form 2Fe 2S + 4 H+ + IscU with two bound [2Fe-2S] clusters → 2 Ferredoxin oxided form 2Fe 2S + IscU with bound [4Fe-4S] cluster  (cytosol)
   Genes: PP_0847 and PP_0843

Genes: PP_0847, PP_0844, PP_0842, PP_2435, PP_0843

Subsystem: Cofactor and Prosthetic Group Biosynthesis, FeS clusters metabolism